Organism: Pseudomonas stutzeri DSM 4166
Category: Metabolite Pathway / Metabolic
Propagated by homology from SMP0001901

Summary
Pseudouridine is phosphorylated by interacting with atp and a psuK resulting in the release of an ADP, a hydrogen ion and a pseudouridine 5'-phosphate. The latter compound then reacts with water through a pseudouridine 5'-phosphate glycosidase resulting in the release of a uracil and D-ribofuranose 5-phosphate

Pathway: Purine Degradation (SMP0453832)